phytate degradation I in Enterobacter hormaechei
Subsystem of Enterobacter-Hormaechei (paromita98/RECONSTRUCTION-OF-GENOME-SCALE-METABOLIC-MODEL), a genome-scale metabolic model of Enterobacter hormaechei. It holds 4 reactions and 3 genes.

- H2O + Phytate => Phosphate + H+ + Inositol 1,2,4,5,6-pentakisphosphate in the cytosol. myo-Inositol-hexakisphosphate 3-phosphohydrolase (EC 3.1.3.8), encoded by NZ_CP035385_1_1630679_1631860.
- H2O + Phytate => Phosphate + H+ + Inositol 1,2,3,5,6-pentakisphosphate in the cytosol. myo-inositol-hexakisphosphate 4-phosphohydrolase (EC 3.1.3.62, 3.1.3.26), encoded by NZ_CP035385_1_1630610_1631854 or NZ_CP035385_1_1901112_1899562.
- H2O + Phytate => Phosphate + H+ + Inositol 1,3,4,5,6-pentakisphosphate in the cytosol. 3-phytase, extracellular (EC 3.1.3.8), encoded by NZ_CP035385_1_1630679_1631860.
- H2O + Phytate => Phosphate + 6 H+ + (1R,2R,3S,4R,5S,6S)-6-hydroxycyclohexane-1,2,3,4,5-pentayl pentakis(phosphate) in the cytosol. myo-inositol-hexakisphosphate 4-phosphohydrolase (EC 3.1.3.62, 3.1.3.26), encoded by NZ_CP035385_1_1630610_1631854 or NZ_CP035385_1_1901112_1899562.

Genes: NZ_CP035385_1_1630679_1631860, NZ_CP035385_1_1630610_1631854, NZ_CP035385_1_1901112_1899562